Path2Models BMID000000141757: Cysteine and methionine metabolism
Organism: Lactobacillus salivarius (strain UCC118)
25 reactions and 29 genes.
The model assigns no subsystems; reactions are grouped by the KEGG pathway of their KEGG reaction, so a group may be only a fragment of its pathway. Arrows are two-way because the pipeline did not curate directions.

1. ATP:L-aspartate 4-phosphotransferase (MNXR861_i), EC 2.7.2.4
   ATP + L-aspartate(1-) <-> 4-phosphonato-L-aspartic acid(2-) + ADP  (intracellular)
   Genes: LSL_1058 or MetaCyc_GJDJ_1136_MONOMER
   KEGG R00480

2. L-Aspartate-4-semialdehyde:NADP+ oxidoreductase (phosphorylating) (MNXR832_i), EC 1.2.1.11
   H(+) + 4-phosphonato-L-aspartic acid(2-) + NADPH <-> L-aspartate 4-semialdehyde + NADP(+) + phosphate  (intracellular)
   Genes: LSL_0313 or MetaCyc_GJDJ_338_MONOMER
   KEGG R02291

3. L-Homoserine:NAD+ oxidoreductase (MNXR3044_i), EC 1.1.1.3
   H(+) + NADH(2-) + L-aspartate 4-semialdehyde <-> L-homoserine zwitterion + NAD(+)  (intracellular)
   Genes: LSL_1519
   KEGG R01773

4. L-homoserine:NADP+ oxidoreductase (MNXR3045_i), EC 1.1.1.3
   H(+) + L-aspartate 4-semialdehyde + NADPH <-> L-homoserine zwitterion + NADP(+)  (intracellular)
   Genes: LSL_1519 or MetaCyc_GJDJ_1619_MONOMER
   KEGG R01775

5. Succinyl-CoA:L-homoserine O-succinyltransferase (MNXR3051_i), EC 2.3.1.46
   CoA + O-succinyl-L-homoserinate(1-) <-> L-homoserine zwitterion + succinyl-CoA(5-)  (intracellular)
   Genes: LSL_1717
   KEGG R01777

6. 3-Mercaptolactate:NAD+ oxidoreductase (MNXR31849_i), EC 1.1.1.27
   H(+) + NADH(2-) + 3-mercaptopyruvate <-> NAD(+) + 3-Mercaptolactate  (intracellular)
   Genes: LSL_1362
   KEGG R03104

7. Methylthioadenosine methylthioribohydrolase (MNXR55735_i), EC 3.2.2.16, 3.2.2.9
   adenine + 5-S-methyl-5-thio-alpha-D-ribofuranose <-> 5'-S-methyl-5'-thioadenosine + H2O  (intracellular)
   Genes: LSL_0859 or MetaCyc_GJDJ_937_MONOMER
   KEGG R01401

8. L-cystathionine L-homocysteine-lyase (deaminating; pyruvate-forming) (MNXR1361_i), EC 4.4.1.8
   H2O + L-cystathionine dizwitterion <-> homocysteine zwitterion + NH4(+) + pyruvate  (intracellular)
   Genes: LSL_0027 or LSL_1499 or MetaCyc_GJDJ_29_MONOMER
   KEGG R01286

9. 5-Methyltetrahydropteroyltri-L-glutamate:L-homocysteine S-methyltransferase (MNXR7613_i), EC 2.1.1.14
   homocysteine zwitterion + 5-methyltetrahydropteroyltri-L-glutamate(4-) <-> tetrahydropteroyltri-L-glutamate(4-) + L-methionine zwitterion  (intracellular)
   Genes: LSL_0129 or LSL_1692 or MetaCyc_GJDJ_136_MONOMER
   KEGG R04405

10. R07396 (MNXR32571_i), EC 2.6.1.2, 2.6.1.42, 2.6.1.5, 2.6.1.57, 2.6.1.6, 2.6.1.73
   4-methylthio-2-oxobutanoate + L-glutamate <-> 2-oxoglutarate + L-methionine zwitterion  (intracellular)
   Genes: LSL_1927 or LSL_0307
   KEGG R07396

11. L-cysteate:2-oxoglutarate aminotransferase (MNXR31786_i), EC 2.6.1.1
   2-oxoglutarate + L-cysteate(1-) <-> 3-sulfonatopyruvate(2-) + L-glutamate  (intracellular)
   Genes: MetaCyc_GJDJ_761_MONOMER
   KEGG R02433

12. ATP:L-methionine S-adenosyltransferase (MNXR3487_i), EC 2.5.1.6
   H2O + ATP + L-methionine zwitterion <-> diphosphate(3-) + S-adenosyl-L-methionine + phosphate  (intracellular)
   Genes: LSL_0441 or MetaCyc_GJDJ_506_MONOMER
   KEGG R00177

13. S-Adenosyl-L-methionine:L-homocysteine S-methyltransferase (MNXR2929_i), EC 2.1.1.-, 2.1.1.10
   H(+) + S-adenosyl-L-homocysteine + L-methionine zwitterion <-> homocysteine zwitterion + S-adenosyl-L-methionine  (intracellular)
   Genes: LSL_1692 or LSL_0129
   KEGG R00650

14. S-(5-deoxy-D-ribos-5-yl)-L-homocysteine homocysteine-lyase [(4S)-4,5-dihydroxypentan-2,3-dione-forming] (MNXR4623_i), EC 4.4.1.21
   homocysteine zwitterion + (S)-4,5-dihydroxypentane-2,3-dione <-> S-(5-deoxy-D-ribos-5-yl)-L-homocysteine zwitterion  (intracellular)
   Genes: LSL_1173 or MetaCyc_GJDJ_1254_MONOMER
   KEGG R01291

15. S-Adenosyl-L-homocysteine homocysteinylribohydrolase (MNXR579_i), EC 3.2.2.9
   adenine + S-(5-deoxy-D-ribos-5-yl)-L-homocysteine zwitterion <-> S-adenosyl-L-homocysteine + H2O  (intracellular)
   Genes: LSL_0859 or MetaCyc_GJDJ_937_MONOMER
   KEGG R00194

16. 5-Methyltetrahydrofolate:L-homocysteine S-methyltransferase (MNXR3495_i), EC 2.1.1.13, 2.1.1.14
   L-methionine zwitterion + (6S)-5,6,7,8-tetrahydrofolate <-> homocysteine zwitterion + 5-methyltetrahydrofolate(2-)  (intracellular)
   Genes: LSL_0129 or LSL_1692
   KEGG R00946

17. Trimethylaminoacetate:L-homosysteine S-methyltransferase (MNXR949_i), EC 2.1.1.5
   homocysteine zwitterion + betaine <-> N,N-dimethylglycine zwitterion + L-methionine zwitterion  (intracellular)
   Genes: LSL_0129 or LSL_1692
   KEGG R02821

18. L-Methionine:oxygen oxidoreductase (deaminating) (MNXR10201_i), EC 1.4.3.2
   H2O + dioxygen + L-methionine zwitterion <-> NH4(+) + hydrogen peroxide + 4-methylthio-2-oxobutanoate  (intracellular)
   Genes: LSL_0307 or LSL_1927
   KEGG R00648

19. L-Cystine L-Cysteine-lyase (deaminating) (MNXR1351_i), EC 4.4.1.1, 4.4.1.8
   H2O + L-cystine zwitterion <-> NH4(+) + pyruvate + 3-disulfanyl-L-alanine zwitterion  (intracellular)
   Genes: LSL_0027 or LSL_1499
   KEGG R02408

20. L-Cysteine hydrogen-sulfide-lyase (deaminating; pyruvate-forming) (MNXR32753_i), EC 4.1.99.1, 4.4.1.1, 4.4.1.8
   H2O + L-cysteine zwitterion <-> H(+) + NH4(+) + pyruvate + hydrogen sulfide  (intracellular)
   Genes: LSL_0027 or LSL_1499
   KEGG R00782

21. O3-acetyl-L-serine:hydrogen-sulfide 2-amino-2-carboxyethyltransferase (MNXR30965_i), EC 2.5.1.47, 2.5.1.49, 2.5.1.65, 4.2.99.8
   acetate + L-cysteine zwitterion <-> O-acetyl-L-serine zwitterion + hydrogen sulfide  (intracellular)
   Genes: LSL_0026 or LSL_1718 or MetaCyc_GJDJ_28_MONOMER or MetaCyc_GJDJ_1825_MONOMER
   KEGG R00897

22. acetyl-CoA:L-serine O-acetyltransferase (MNXR4808_i), EC 2.3.1.30
   CoA + O-acetyl-L-serine zwitterion <-> acetyl-CoA(4-) + L-serine  (intracellular)
   KEGG R00586

23. L-Serine hydro-lyase (MNXR4815_i), EC 4.3.1.17
   2-aminoacrylic acid + H2O <-> L-serine  (intracellular)
   Genes: LSL_1931 or LSL_1932
   KEGG R00590

24. O3-Acetyl-L-serine acetate-lyase (adding hydrogen sulfide) (MNXR1354_i), EC 2.5.1.47, 2.5.1.48
   H(+) + S-sulfo-L-cysteine + acetate <-> trioxidosulfanidosulfate(1-) + O-acetyl-L-serine zwitterion  (intracellular)
   Genes: MetaCyc_GJDJ_28_MONOMER or MetaCyc_GJDJ_1825_MONOMER
   KEGG R03132

25. O-Succinyl-L-homoserine succinate-lyase (adding cysteine) (MNXR4843_i), EC 2.5.1.48, 4.2.99.9
   H(+) + succinate(2-) + L-cystathionine dizwitterion <-> L-cysteine zwitterion + O-succinyl-L-homoserinate(1-)  (intracellular)
   Genes: MetaCyc_GJDJ_29_MONOMER
   KEGG R03260

Genes: LSL_1058, MetaCyc_GJDJ_1136_MONOMER, LSL_0313, MetaCyc_GJDJ_338_MONOMER, LSL_1519, MetaCyc_GJDJ_1619_MONOMER, LSL_1927, LSL_0307, LSL_0859, MetaCyc_GJDJ_937_MONOMER, LSL_0027, LSL_1499, MetaCyc_GJDJ_29_MONOMER, LSL_0129, LSL_1692, MetaCyc_GJDJ_136_MONOMER, LSL_0441, MetaCyc_GJDJ_506_MONOMER, LSL_1173, MetaCyc_GJDJ_1254_MONOMER, LSL_0026, LSL_1718, MetaCyc_GJDJ_28_MONOMER, MetaCyc_GJDJ_1825_MONOMER, LSL_1931, LSL_1932, LSL_1362, LSL_1717, MetaCyc_GJDJ_761_MONOMER